Fatty acid biosynthesis in an organism or community that the file does not name
Subsystem of Psychrobacter_sp_S7_bc06_testmultiplegenomes (TheMEMOLab/SalmonMicrobialGenomeAtlas_SMGA), a genome-scale metabolic model of an organism or community that the file does not name. It holds 33 reactions and 17 genes.
The model file names no subsystems; reactions are grouped by the subsystem or pathway that their identifiers have in BiGG, VMH, KEGG or MetaCyc, so a group may be only a fragment of its pathway.

1. Acetyl CoA carbon dioxide ligase ADP forming, EC 6.4.1.2
   ATP + Bicarbonate + Acetyl-CoA → H+ + ADP + Phosphate + Malonyl CoA  (cytosol)
   Genes: Psychrobacter_sp._S7_bc06__testmultiplegenomes.RAST.CDS.170 or Psychrobacter_sp._S7_bc06__testmultiplegenomes.RAST.CDS.537

2. Malonyl CoA acyl carrier protein S malonyltransferase, EC 2.3.1.39, 2.3.1.85, 2.3.1.86
   H+ + Malonyl CoA + ACP ⇌ CoA + Malonyl-[acyl-carrier protein]  (cytosol)
   Genes: Psychrobacter_sp._S7_bc06__testmultiplegenomes.RAST.CDS.589 or Psychrobacter_sp._S7_bc06__testmultiplegenomes.RAST.CDS.587

3. Octanoyl acyl carrier protein malonyl acyl carrier protein C acyltransferase decarboxylating, EC 2.3.1.179, 2.3.1.180, 2.3.1.41
   Octanoyl-ACP (n-C8:0ACP) + Malonyl-[acyl-carrier protein] → CO2 + 3 Oxodecanoyl acyl carrier protein + ACP  (cytosol)
   Genes: Psychrobacter_sp._S7_bc06__testmultiplegenomes.RAST.CDS.2353 or Psychrobacter_sp._S7_bc06__testmultiplegenomes.RAST.CDS.2442

4. 3R 3 Hydroxydecanoyl acyl carrier protein NADP plus oxidoreductase, EC 1.1.1.100, 2.3.1.85, 2.3.1.86
   NADP+ + 3R 3 Hydroxydecanoyl acyl carrier protein ⇌ H+ + NADPH + 3 Oxodecanoyl acyl carrier protein  (cytosol)
   Genes: Psychrobacter_sp._S7_bc06__testmultiplegenomes.RAST.CDS.588 or Psychrobacter_sp._S7_bc06__testmultiplegenomes.RAST.CDS.466

5. acetyl CoA acyl carrier protein S acetyltransferase, EC 2.3.1.179, 2.3.1.180, 2.3.1.38
   Acetyl-CoA + ACP ⇌ CoA + Acetyl-ACP  (cytosol)
   Genes: Psychrobacter_sp._S7_bc06__testmultiplegenomes.RAST.CDS.589

6. Acyl acyl carrier protein malonyl acyl carrier protein C acyltransferase decarboxylating, EC 2.3.1.179, 2.3.1.180, 2.3.1.41
   Malonyl-[acyl-carrier protein] + Acetyl-ACP → CO2 + Acetoacetyl-ACP + ACP  (cytosol)
   Genes: Psychrobacter_sp._S7_bc06__testmultiplegenomes.RAST.CDS.2353 or Psychrobacter_sp._S7_bc06__testmultiplegenomes.RAST.CDS.2442

7. Acyl carrier protein acetyltransferase
   H+ + CoA + Palmitoyl-ACP (n-C16:0ACP) ⇌ Palmitoyl-CoA (n-C16:0CoA) + ACP  (cytosol)
   Genes: Psychrobacter_sp._S7_bc06__testmultiplegenomes.RAST.CDS.587

8. 3R 3 Hydroxybutanoyl acyl carrier protein NADP plus oxidoreductase, EC 1.1.1.100, 2.3.1.85, 2.3.1.86
   NADP+ + 3R 3 Hydroxybutanoyl acyl carrier protein ⇌ NADPH + Acetoacetyl-ACP  (cytosol)
   Genes: Psychrobacter_sp._S7_bc06__testmultiplegenomes.RAST.CDS.588 or Psychrobacter_sp._S7_bc06__testmultiplegenomes.RAST.CDS.466

9. Tetradecanoyl acyl carrier protein malonyl acyl carrier protein C acyltransferase decarboxylating, EC 2.3.1.179, 2.3.1.180, 2.3.1.41
   Myristoyl-ACP (n-C14:0ACP) + Malonyl-[acyl-carrier protein] → CO2 + 3 Oxohexadecanoyl acp + ACP  (cytosol)
   Genes: Psychrobacter_sp._S7_bc06__testmultiplegenomes.RAST.CDS.2353 or Psychrobacter_sp._S7_bc06__testmultiplegenomes.RAST.CDS.2442

10. 3R 3 Hydroxypalmitoyl acyl carrier protein NADP plus oxidoreductase, EC 1.1.1.100, 2.3.1.85, 2.3.1.86
   NADP+ + 3R 3 Hydroxypalmitoyl acyl carrier protein ⇌ NADPH + 3 Oxohexadecanoyl acp  (cytosol)
   Genes: Psychrobacter_sp._S7_bc06__testmultiplegenomes.RAST.CDS.588 or Psychrobacter_sp._S7_bc06__testmultiplegenomes.RAST.CDS.466

11. dodecanoyl acyl carrier protein malonyl acyl carrier protein C acyltransferase decarboxylating, EC 2.3.1.179, 2.3.1.180, 2.3.1.41
   Dodecanoyl-ACP (n-C12:0ACP) + Malonyl-[acyl-carrier protein] → CO2 + 3 Oxotetradecanoyl acyl carrier protein + ACP  (cytosol)
   Genes: Psychrobacter_sp._S7_bc06__testmultiplegenomes.RAST.CDS.2353 or Psychrobacter_sp._S7_bc06__testmultiplegenomes.RAST.CDS.2442

12. 3R 3 Hydroxytetradecanoyl acyl carrier protein NADP plus oxidoreductase, EC 1.1.1.100, 2.3.1.85, 2.3.1.86
   NADP+ + (R)-3-Hydroxytetradecanoyl-[acyl-carrier protein] ⇌ NADPH + 3 Oxotetradecanoyl acyl carrier protein  (cytosol)
   Genes: Psychrobacter_sp._S7_bc06__testmultiplegenomes.RAST.CDS.588 or Psychrobacter_sp._S7_bc06__testmultiplegenomes.RAST.CDS.466

13. butyryl acyl carrier protein malonyl acyl carrier protein C acyltransferase decarboxylating, EC 2.3.1.179, 2.3.1.180, 2.3.1.41
   Butyryl-ACP (n-C4:0ACP) + Malonyl-[acyl-carrier protein] → CO2 + 3 Oxohexanoyl acyl carrier protein + ACP  (cytosol)
   Genes: Psychrobacter_sp._S7_bc06__testmultiplegenomes.RAST.CDS.2353 or Psychrobacter_sp._S7_bc06__testmultiplegenomes.RAST.CDS.2442

14. 3R 3 Hydroxyhexanoyl acyl carrier protein NADP plus oxidoreductase, EC 1.1.1.100, 2.3.1.85, 2.3.1.86
   NADP+ + 3 Hydroxyhexanoyl acp ⇌ NADPH + 3 Oxohexanoyl acyl carrier protein  (cytosol)
   Genes: Psychrobacter_sp._S7_bc06__testmultiplegenomes.RAST.CDS.588 or Psychrobacter_sp._S7_bc06__testmultiplegenomes.RAST.CDS.466

15. Decanoyl acyl carrier protein malonyl acyl carrier protein C acyltransferase decarboxylating, EC 2.3.1.179, 2.3.1.180, 2.3.1.41
   Decanoyl-ACP (n-C10:0ACP) + Malonyl-[acyl-carrier protein] → CO2 + 3 Oxododecanoyl acyl carrier protein + ACP  (cytosol)
   Genes: Psychrobacter_sp._S7_bc06__testmultiplegenomes.RAST.CDS.2353 or Psychrobacter_sp._S7_bc06__testmultiplegenomes.RAST.CDS.2442

16. 3R 3 Hydroxydodecanoyl acyl carrier protein NADP plus oxidoreductase, EC 1.1.1.100, 2.3.1.85, 2.3.1.86
   NADP+ + 3 Hydroxydodecanoyl acyl carrier protein ⇌ NADPH + 3 Oxododecanoyl acyl carrier protein  (cytosol)
   Genes: Psychrobacter_sp._S7_bc06__testmultiplegenomes.RAST.CDS.588 or Psychrobacter_sp._S7_bc06__testmultiplegenomes.RAST.CDS.466

17. hexanoyl acyl carrier protein malonyl acyl carrier protein C acyltransferase decarboxylating, EC 2.3.1.179, 2.3.1.180, 2.3.1.41
   H+ + Hexanoyl-ACP (n-C6:0ACP) + Malonyl-[acyl-carrier protein] → CO2 + 3 Oxooctanoyl acyl carrier protein + ACP  (cytosol)
   Genes: Psychrobacter_sp._S7_bc06__testmultiplegenomes.RAST.CDS.2353 or Psychrobacter_sp._S7_bc06__testmultiplegenomes.RAST.CDS.2442

18. 3R 3 Hydroxyoctanoyl acyl carrier protein NADP plus oxidoreductase, EC 1.1.1.100, 2.3.1.85, 2.3.1.86
   NADP+ + 3 Hydroxyoctanoyl acyl carrier protein ⇌ H+ + NADPH + 3 Oxooctanoyl acyl carrier protein  (cytosol)
   Genes: Psychrobacter_sp._S7_bc06__testmultiplegenomes.RAST.CDS.588 or Psychrobacter_sp._S7_bc06__testmultiplegenomes.RAST.CDS.466

19. FabH, EC 2.3.1.180
   Acetyl-CoA + Malonyl-[acyl-carrier protein] → CO2 + CoA + Acetoacetyl-ACP  (cytosol)
   Genes: Psychrobacter_sp._S7_bc06__testmultiplegenomes.RAST.CDS.1342

20. Palmitate CoA ligase AMP forming, EC 6.2.1.3
   ATP + CoA + Hexadecanoate (n-C16:0) → H+ + Diphosphate + AMP + Palmitoyl-CoA (n-C16:0CoA)  (cytosol)
   Genes: Psychrobacter_sp._S7_bc06__testmultiplegenomes.RAST.CDS.1579 or Psychrobacter_sp._S7_bc06__testmultiplegenomes.RAST.CDS.2314 or Psychrobacter_sp._S7_bc06__testmultiplegenomes.RAST.CDS.1174 or Psychrobacter_sp._S7_bc06__testmultiplegenomes.RAST.CDS.167 or Psychrobacter_sp._S7_bc06__testmultiplegenomes.RAST.CDS.1175 or Psychrobacter_sp._S7_bc06__testmultiplegenomes.RAST.CDS.2315

21. Tetradecanoyl acyl carrier protein malonyl CoA C acyltransferasedecarboxylating oxoacyl and enoyl reducing, EC 1.3.1.9, 2.3.1.86
   2 H+ + NADH + Trans-Tetradec-2-enoyl-[acyl-carrier protein] → NAD+ + Myristoyl-ACP (n-C14:0ACP)  (cytosol)
   Genes: Psychrobacter_sp._S7_bc06__testmultiplegenomes.RAST.CDS.1361

22. 3R 3 Hydroxybutanoyl acyl carrier protein hydro lyase, EC 4.2.1.58
   3R 3 Hydroxybutanoyl acyl carrier protein ⇌ H2O + But-2-enoyl-[acyl-carrier protein]  (cytosol)
   Genes: Psychrobacter_sp._S7_bc06__testmultiplegenomes.RAST.CDS.778

23. Butyryl acyl carrier protein malonyl CoA C acyltransferasedecarboxylating oxoacyl and enoyl reducing, EC 1.3.1.9, 2.3.1.86
   2 H+ + NADH + But-2-enoyl-[acyl-carrier protein] → NAD+ + Butyryl-ACP (n-C4:0ACP)  (cytosol)
   Genes: Psychrobacter_sp._S7_bc06__testmultiplegenomes.RAST.CDS.1361

24. 3R 3 Hydroxybutanoyl acyl carrier protein hydro lyase, EC 2.3.1.85, 2.3.1.86, 4.2.1.58
   3 Hydroxyhexanoyl acp ⇌ H2O + Trans Hex 2 enoyl acp  (cytosol)
   Genes: Psychrobacter_sp._S7_bc06__testmultiplegenomes.RAST.CDS.778

25. Hexanoyl acyl carrier protein malonyl CoA C acyltransferasedecarboxylating oxoacyl and enoyl reducing, EC 1.3.1.9, 2.3.1.86
   H+ + NADH + Trans Hex 2 enoyl acp → NAD+ + Hexanoyl-ACP (n-C6:0ACP)  (cytosol)
   Genes: Psychrobacter_sp._S7_bc06__testmultiplegenomes.RAST.CDS.1361

26. 3R 3 Hydroxybutanoyl acyl carrier protein hydro lyase, EC 2.3.1.85, 2.3.1.86, 4.2.1.58
   3 Hydroxydodecanoyl acyl carrier protein ⇌ H2O + Trans Dodec 2 enoyl acyl carrier protein  (cytosol)
   Genes: Psychrobacter_sp._S7_bc06__testmultiplegenomes.RAST.CDS.778

27. Dodecanoyl acyl carrier protein malonyl CoA C acyltransferasedecarboxylating oxoacyl and enoyl reducing, EC 1.3.1.9, 2.3.1.86
   2 H+ + NADH + Trans Dodec 2 enoyl acyl carrier protein → NAD+ + Dodecanoyl-ACP (n-C12:0ACP)  (cytosol)
   Genes: Psychrobacter_sp._S7_bc06__testmultiplegenomes.RAST.CDS.1361

28. 3R 3 Hydroxypalmitoyl acyl carrier protein hydro lyase, EC 2.3.1.85, 2.3.1.86, 4.2.1.61
   3R 3 Hydroxypalmitoyl acyl carrier protein ⇌ H2O + Trans-Hexadec-2-enoyl-[acyl-carrier protein]  (cytosol)
   Genes: Psychrobacter_sp._S7_bc06__testmultiplegenomes.RAST.CDS.778

29. Hexadecanoyl acyl carrier protein malonyl CoA C acyltransferasedecarboxylating oxoacyl and enoyl reducing, EC 1.3.1.9, 2.3.1.86
   H+ + NADH + Trans-Hexadec-2-enoyl-[acyl-carrier protein] → NAD+ + Palmitoyl-ACP (n-C16:0ACP)  (cytosol)
   Genes: Psychrobacter_sp._S7_bc06__testmultiplegenomes.RAST.CDS.1361

30. 3R 3 Hydroxybutanoyl acyl carrier protein hydro lyase, EC 2.3.1.85, 2.3.1.86, 4.2.1.58
   3R 3 Hydroxydecanoyl acyl carrier protein → H2O + H+ + Trans Dec 2 enoyl acyl carrier protein  (cytosol)
   Genes: unknown gene

31. Decanoyl acyl carrier protein malonyl CoA C acyltransferasedecarboxylating oxoacyl and enoyl reducing, EC 1.3.1.9, 2.3.1.86
   2 H+ + NADH + Trans Dec 2 enoyl acyl carrier protein → NAD+ + Decanoyl-ACP (n-C10:0ACP)  (cytosol)
   Genes: Psychrobacter_sp._S7_bc06__testmultiplegenomes.RAST.CDS.1361

32. 3R 3 Hydroxybutanoyl acyl carrier protein hydro lyase, EC 2.3.1.85, 2.3.1.86, 4.2.1.58
   3 Hydroxyoctanoyl acyl carrier protein ⇌ H2O + Trans Oct 2 enoyl acp  (cytosol)
   Genes: Psychrobacter_sp._S7_bc06__testmultiplegenomes.RAST.CDS.778

33. Octanoyl acyl carrier protein malonyl CoA C acyltransferasedecarboxylating oxoacyl and enoyl reducing, EC 1.3.1.9, 2.3.1.86
   H+ + NADH + Trans Oct 2 enoyl acp → NAD+ + Octanoyl-ACP (n-C8:0ACP)  (cytosol)
   Genes: Psychrobacter_sp._S7_bc06__testmultiplegenomes.RAST.CDS.1361

Genes: Psychrobacter_sp._S7_bc06__testmultiplegenomes.RAST.CDS.170, Psychrobacter_sp._S7_bc06__testmultiplegenomes.RAST.CDS.537, Psychrobacter_sp._S7_bc06__testmultiplegenomes.RAST.CDS.1579, Psychrobacter_sp._S7_bc06__testmultiplegenomes.RAST.CDS.2314, Psychrobacter_sp._S7_bc06__testmultiplegenomes.RAST.CDS.1174, Psychrobacter_sp._S7_bc06__testmultiplegenomes.RAST.CDS.167, Psychrobacter_sp._S7_bc06__testmultiplegenomes.RAST.CDS.1175, Psychrobacter_sp._S7_bc06__testmultiplegenomes.RAST.CDS.2315, Psychrobacter_sp._S7_bc06__testmultiplegenomes.RAST.CDS.1361, Psychrobacter_sp._S7_bc06__testmultiplegenomes.RAST.CDS.778, Psychrobacter_sp._S7_bc06__testmultiplegenomes.RAST.CDS.588, Psychrobacter_sp._S7_bc06__testmultiplegenomes.RAST.CDS.466, Psychrobacter_sp._S7_bc06__testmultiplegenomes.RAST.CDS.2353, Psychrobacter_sp._S7_bc06__testmultiplegenomes.RAST.CDS.2442, Psychrobacter_sp._S7_bc06__testmultiplegenomes.RAST.CDS.589, Psychrobacter_sp._S7_bc06__testmultiplegenomes.RAST.CDS.587, Psychrobacter_sp._S7_bc06__testmultiplegenomes.RAST.CDS.1342